AGORA 1.03 Streptococcus thermophilus LMG 18311: Reactions with no subsystem
Organism: Streptococcus thermophilus LMG 18311
5 reactions and 9 genes.

1. ATP synthase (four protons for one ATP)
   ADP [cytosol] + 4 H+ [extracellular space] + phosphate [cytosol] -> ATP [cytosol] + H2O [cytosol] + 3 H+ [cytosol]
   Genes: 264199.4.peg.481 and 264199.4.peg.482 and 264199.4.peg.483 and 264199.4.peg.484 and 264199.4.peg.485 and 264199.4.peg.486 and 264199.4.peg.487 and 264199.4.peg.488

2. NADH dehydrogenase (menaquinone-8 & 0 protons)
   H+ + Menaquinone 8 + NADH -> Menaquinol 8 + NAD+  (cytosol)
   Genes: 264199.4.peg.1344

3. NADH dehydrogenase (ubiquinone-8 )
   H+ + NADH + Ubiquinone-8 -> NAD+ + Ubiquinol-8  (cytosol)
   Genes: 264199.4.peg.1344

4. NADH dehydrogenase (demethylmenaquinone-8 & 0 protons)
   2-Demethylmenaquinone 8 + H+ + NADH -> 2-Demethylmenaquinol 8 + NAD+  (cytosol)
   Genes: 264199.4.peg.1344

5. biomass525
   0.0078094 acyl carrier protein + 0.092476 Peptidoglycan polymer (n subunits) + 0.50006 L-alanine + 0.0078094 S-Adenosyl-L-methionine + 0.28827 L-argininium(1+) + 0.23468 L-asparagine + 0.23468 L-aspartate(1-) + 40.1701 ATP + 0.0078094 calcium(2+) + 0.0078094 Chloride + 0.0078094 CoA + 0.0078094 Co2+ + 0.12988 CTP + 0.0078094 Cu2+ + 0.08898 L-cysteine + 0.011747 dATP + 0.011747 dCTP + 0.011747 dGTP + DNA replication + 0.011747 dTTP + 0.0078094 FAD + 0.0078094 Fe2+ + 0.0078094 Fe3+ + 0.25601 L-glutamine + 0.25601 L-glutamate(1-) + 0.5958 Glycine + 0.2091 GTP + 34.7965 H2O + 0.092623 L-histidine + 0.28255 L-isoleucine + 0.0078094 potassium + 0.43866 L-leucine + 0.33355 L-lysinium(1+) + 0.14934 L-methionine + 0.0078094 magnesium + 0.0078094 Mn2+ + 0.0078094 NAD+ + 0.0078094 NADP+ + 0.18056 L-phenylalanine + 0.21543 L-proline + Protein biosynthesis + 0.0078094 Pyridoxal 5-phosphate + 0.0078094 Riboflavin + RNA transcription + 0.2097 L-serine + 0.0078094 sulfate + 0.24665 L-threonine + 0.055157 L-tryptophan + 0.13425 L-tyrosine + 0.092476 Undecaprenyl diphosphate + 0.14027 UTP + 0.4116 L-valine + 0.0078094 Zinc -> 0.092476 Peptidoglycan polymer (n-1 subunits) + 40 ADP + 0.0078094 apoprotein + Produced biomass + 40 H+ + 39.9922 phosphate + 0.6024 Diphosphate  (cytosol)

Genes: 264199.4.peg.481, 264199.4.peg.482, 264199.4.peg.483, 264199.4.peg.484, 264199.4.peg.485, 264199.4.peg.486, 264199.4.peg.487, 264199.4.peg.488, 264199.4.peg.1344